STM_v1_0 (opencobra/m_model_collection), a genome-scale metabolic model of Salmonella enterica subsp. enterica serovar Typhimurium str. LT2: subsystems with one or two reactions
The model file names no subsystems; reactions are grouped by the subsystem or pathway that their identifiers have in BiGG, VMH, KEGG or MetaCyc, so a group may be only a fragment of its pathway.

Alternate Carbon
1. aconitate isomerase spontaneous (ACONIs), EC 5.3.3.7
   trans-Aconitate ⇌ cis-Aconitate  (cytosol)
   Genes: none (spontaneous)

Biomass and maintenance functions
1. ATP maintenance requirement (ATPM), EC 3.6.1.15, 3.6.1.3, 3.6.1.5
   H2O + ATP → Phosphate + H + ADP  (cytosol)
2. nucleoside triphosphatase ATP (NTP1), EC 3.6.1.15, 3.6.1.3, 3.6.1.5
   H2O + ATP → Phosphate + H + ADP  (cytosol)
   Genes: hscC [STM0659] or yjeQ [STM4349]

Sulfite metabolism
1. Cyanide sulfurtransferase (CYANST), EC 2.8.1.1
   Thiosulfate + Hydrogen-cyanide → Sulfite + Thiocyanate + H  (cytosol)
   Genes: glpE [STM3525]

Butanoate metabolism
1. HCO3 equilibration reaction (HCO3E), EC 4.2.1.1
   H2O + CO2 ⇌ H + Bicarbonate  (cytosol)
   Genes: yadF [STM0171]

Fatty acid oxidation
1. hexadecenoyl coa cis trans isomerization (HDCOAI)
   Hexadecenoyl-CoA-n-C161CoA → trans-Hexadec-2-enoyl-CoA  (cytosol)
   Genes: fadB [STM3983]

Ubiquinone and other terpenoid-quinone biosynthesis
1. Isochorismate Synthase (ICHORSi)
   chorismate → Isochorismate  (cytosol)
   Genes: entC [STM0595] or menF [STM2310]

Propanoate metabolism
1. 2 methylisocitrate dehydratase (MICITD)
   H2O + cis-2-Methylaconitate → methylisocitrate  (cytosol)
   Genes: acnB [STM0158]
2. S Propane 1 2 diol dehydratase (12PPDSDH)
   S-Propane-1-2-diol → H2O + Propanal  (cytosol)
   Genes: pduC [STM2040] and pduD [STM2041] and pduE [STM2042] and pduG [STM2043] and pduH [STM2044]

Respiration
1. polyphosphate kinase (PPK2r)
   Diphosphate + ATP ⇌ ADP + Inorganic-triphosphate  (cytosol)
   Genes: ppk [STM2501]
2. polyphosphate kinase (PPKr)
   Phosphate + ATP → Diphosphate + ADP  (cytosol)
   Genes: ppk [STM2501]

Selenoamino acid metabolism
1. Selenophosphate synthase (SELNPS), EC 2.7.9.3
   H2O + ATP + Selenide → Phosphate + Selenophosphate + AMP  (cytosol)
   Genes: selD [STM1297]

ROS Detoxification
1. superoxide dismutase (SPODM), EC 1.15.1.1
   2 H + 2 Superoxide-anion → O2 + Hydrogen-peroxide  (cytosol)
   Genes: sodA [STM4055] or sodB [STM1431] Closed in the default model.
2. catalase (CAT), EC 1.11.1.21, 1.11.1.6
   2 Hydrogen-peroxide → 2 H2O + O2  (cytosol)
   Genes: katE [STM1318] or katG [STM4106] or STM1731 Closed in the default model.

Sulfur metabolism
1. sulfite reductase NADPH2 (SULRi)
   Sulfite + 3 Nicotinamide-adenine-dinucleotide-phosphate--reduced + 5 H → 3 H2O + Hydrogen-sulfide + 3 Nicotinamide-adenine-dinucleotide-phosphate  (cytosol)
   Genes: cysI [STM2947] and cysJ [STM2948]

Cofactor and Prosthetic Group Metabolism
1. hydrogen peroxide reductase thioredoxin (THIORDXi), EC 1.11.1.15, 1.11.1.16
   Reduced-thioredoxin + Hydrogen-peroxide → 2 H2O + Oxidized-thioredoxin  (cytosol)
   Genes: ((ahpF [STM0609] and ahpC [STM0608]) or (ahpF [STM0609] and STM0402)) and (trxC [STM2649] or trxA [STM3915])

Glycine, serine, alanine, and threonine metabolism
1. L allo Threonine Aldolase (THRA2i)
   L-Allo-threonine → Acetaldehyde + Glycine  (cytosol)
   Genes: glyA [STM2555] or ltaA [STM0934]
2. Threonine aldolase (THRAi)
   L-Threonine → Acetaldehyde + Glycine  (cytosol)
   Genes: glyA [STM2555] or ltaA [STM0934]

Nucleotides and nucleic acids
1. uricase (URIC), EC 1.7.3.3
   2 H2O + O2 + Urate → Allantoin + CO2 + Hydrogen-peroxide  (cytosol)

aminophosphonate metabolism
1. 2 aminoethylphosphonate pyruvate transaminase (AEPPYRTA), EC 2.6.1.37
   Pyruvate + 2-Aminoethylphosphonate → L-Alanine + Phosphonoacetaldehyde  (cytosol)
   Genes: phnW [STM0431]
2. phosphonoacetaldehyde hydrolase (PALDH), EC 3.11.1.1
   H2O + Phosphonoacetaldehyde → Phosphate + Acetaldehyde  (cytosol)
   Genes: phnX [STM0432]

1 2 Propanediol Catabolism
1. R Propane 1 2 diol dehydratase (12PPDRDH)
   R-Propane-1-2-diol → H2O + Propanal  (cytosol)
   Genes: pduC [STM2040] and pduD [STM2041] and pduE [STM2042] and pduG [STM2043] and pduH [STM2044]

Starch and sucrose metabolism
1. glucose 1 phosphate cytidylyltransferase (G1PCT)
   CTP + H + D-Glucose-1-phosphate → Diphosphate + CDP-glucose  (cytosol)
   Genes: rfbF [STM2092]

Inositol Metabolism
1. methylmalonate-semialdehyde dehydrogenase (malonic semialdehyde) (MMSAD3), EC 1.2.1, 1.2.1.18, 1.2.1.27
   Malonate semialdehyde + Nicotinamide-adenine-dinucleotide + Coenzyme-A → Acetyl-CoA + CO2 + Nicotinamide-adenine-dinucleotide--reduced  (cytosol)
   Genes: STM4421
2. D-2,3-Diketo 4-deoxy-epi-inositol dehydratase (DKDID), EC 3.7.1
   H2O + D-2,3-Diketo 4-deoxy-epi-inositol → H + 2-Deoxy-5-keto-D-gluconic acid  (cytosol)

Translation
1. Pseudouridylate synthase (PSUDS)
   alpha-D-Ribose-5-phosphate + 2 H + Uracil → H2O + Pseudouridine 5-phosphate  (cytosol)
   Genes: rluD [STM2662]